Glycine, serine, alanine, and threonine metabolism in Streptococcus parauberis KCTC 11537
Subsystem of AGORA2 Streptococcus parauberis KCTC 11537, a genome-scale metabolic model of Streptococcus parauberis KCTC 11537, version 2.01. It holds 13 reactions and 16 genes.

1. aspartate kinase, irreversible
   L-aspartate + ATP => 4-Phospho-L-aspartate + ADP  (cytosol)
   Genes: 936154.3.1781.peg

2. aspartate-semialdehyde dehydrogenase, EC 1.2.1.11
   L-Aspartate 4-semialdehyde + NADP+ + phosphate <=> 4-Phospho-L-aspartate + H+ + NADPH  (cytosol)
   Genes: 936154.3.881_2.peg

3. choline dehydrogenase, EC 1.1.1.-, 1.1.1.1
   Choline + NAD+ => betaine aldehyde + H+ + NADH  (cytosol)
   Genes: g.3766.peg.225 or g.3766.peg.1032 or g.3766.peg.1010 or g.3766.peg.1022 or g.3766.peg.1238

4. glycine cleavage complex, EC 2.1.2.10
   S-Aminomethyldihydrolipoylprotein + 5,6,7,8-Tetrahydrofolate => Dihydrolipolprotein + 5,10-Methylenetetrahydrofolate + Ammonium  (cytosol)
   Genes: g.3766.peg.1024

5. glycine-cleavage complex, EC 1.8.1.4
   Dihydrolipolprotein + NAD+ => H+ + Lipoylprotein + NADH  (cytosol)
   Genes: g.3766.peg.2307

6. Glycine Hydroxymethyltransferase, Reversible, EC 2.1.2.1
   L-serine + 5,6,7,8-Tetrahydrofolate <=> Glycine + H2O + 5,10-Methylenetetrahydrofolate  (cytosol)
   Genes: 936154.3.786.peg

7. homoserine dehydrogenase (NADH), EC 1.1.1.3
   L-homoserine + NAD+ <=> L-Aspartate 4-semialdehyde + H+ + NADH  (cytosol)
   Genes: 936154.3.718.peg

8. homoserine dehydrogenase (NADPH), EC 1.1.1.3
   L-homoserine + NADP+ <=> L-Aspartate 4-semialdehyde + H+ + NADPH  (cytosol)
   Genes: 936154.3.718.peg

9. homoserine kinase, EC 2.7.1.39
   ATP + L-homoserine => ADP + H+ + O-phosphonato-L-homoserine(2-)  (cytosol)
   Genes: 936154.3.719_6.peg

10. Threonine Synthase, EC 4.2.3.1
   H2O + O-phosphonato-L-homoserine(2-) => phosphate + L-threonine  (cytosol)
   Genes: 936154.3.51.peg

11. 3-Phospho-D-glycerateNAD+ 2-oxidoreductase, EC 1.1.1.95
   3-Phospho-D-glycerate + NAD+ <=> 3-phosphonatooxypyruvate(3-) + H+ + NADH  (cytosol)
   Genes: 936154.3.1616.peg

12. Phosphoserine Transaminase, EC 2.6.1.52
   3-phosphonatooxypyruvate(3-) + L-glutamate => 2-Oxoglutarate + O-Phospho-L-serine  (cytosol)
   Genes: 936154.3.1618_2.peg

13. Phosphoserine Phosphatase (L-Serine), EC 3.1.3.3
   H2O + O-Phospho-L-serine => phosphate + L-serine  (cytosol)
   Genes: 936154.3.538_4.peg